Path2Models BMID000000141073: Retinol metabolism
Organism: Mycobacterium gilvum (strain PYR-GCK)
2 reactions and 6 genes.
The model assigns no subsystems; reactions are grouped by the KEGG pathway of their KEGG reaction, so a group may be only a fragment of its pathway. Arrows are two-way because the pipeline did not curate directions.

reaction | equation | compartment | EC | gene rule | PMID
MNXR4592_i: retinol:NAD+ oxidoreductase | H(+) + NADH(2-) + retinal <=> all-trans-retinol + NAD(+) | intracellular | 1.1.1.1, 1.1.1.105 | Mflv_0236 or Mflv_1593 or Mflv_3343 or Mflv_4588 or Mflv_4626 or Mflv_4951 | -
MNXR4593_i: retinol: NADP+ oxidoreductase | H(+) + retinal + NADPH <=> all-trans-retinol + NADP(+) | intracellular | 1.1.1.-, 1.1.1.105, 1.1.1.300 | Mflv_0236 or Mflv_1593 or Mflv_3343 or Mflv_4588 or Mflv_4626 or Mflv_4951 | -

Genes: Mflv_0236, Mflv_1593, Mflv_3343, Mflv_4588, Mflv_4626, Mflv_4951